Glycerolipid metabolism in Homo sapiens (part 2 of 2)
Subsystem of ecModel_batch (SysBioChalmers/EnzymeConstrained_humanModels), a genome-scale metabolic model of Homo sapiens. It holds 294 reactions and 36 genes.

154. (No2)
   0.0030259 prot_Q53EU6 [extracellular] + pmet_HMR_0521 [cytosol] -> 1-acylglycerol-3P-hexecose [cytosol] + CoA [cytosol]
   Genes: GPAT3

155. (No3)
   0.0030259 prot_Q86UL3 [extracellular] + pmet_HMR_0521 [cytosol] -> 1-acylglycerol-3P-hexecose [cytosol] + CoA [cytosol]
   Genes: GPAT4

156. (arm)
   linolenoyl-CoA + sn-glycerol-3-phosphate -> pmet_HMR_0522  (cytosol)
   Genes: GPAM or GPAT3 or GPAT4

157. (No1)
   0.0030259 prot_Q9HCL2 [extracellular] + pmet_HMR_0522 [cytosol] -> 1-acylglycerol-3P-linolen [cytosol] + CoA [cytosol]
   Genes: GPAM

158. (No2)
   0.0030259 prot_Q53EU6 [extracellular] + pmet_HMR_0522 [cytosol] -> 1-acylglycerol-3P-linolen [cytosol] + CoA [cytosol]
   Genes: GPAT3

159. (No3)
   0.0030259 prot_Q86UL3 [extracellular] + pmet_HMR_0522 [cytosol] -> 1-acylglycerol-3P-linolen [cytosol] + CoA [cytosol]
   Genes: GPAT4

160. (arm)
   (6Z,9Z,12Z,15Z)-octadecatetraenoyl-CoA + sn-glycerol-3-phosphate -> pmet_HMR_0523  (cytosol)
   Genes: GPAM or GPAT3 or GPAT4

161. (No1)
   0.0030259 prot_Q9HCL2 [extracellular] + pmet_HMR_0523 [cytosol] -> 1-acylglycerol-3P-6,9,12,15-octa [cytosol] + CoA [cytosol]
   Genes: GPAM

162. (No2)
   0.0030259 prot_Q53EU6 [extracellular] + pmet_HMR_0523 [cytosol] -> 1-acylglycerol-3P-6,9,12,15-octa [cytosol] + CoA [cytosol]
   Genes: GPAT3

163. (No3)
   0.0030259 prot_Q86UL3 [extracellular] + pmet_HMR_0523 [cytosol] -> 1-acylglycerol-3P-6,9,12,15-octa [cytosol] + CoA [cytosol]
   Genes: GPAT4

164. (arm)
   (8Z,11Z,14Z,17Z)-eicosatetraenoyl-CoA + sn-glycerol-3-phosphate -> pmet_HMR_0524  (cytosol)
   Genes: GPAM or GPAT3 or GPAT4

165. (No1)
   0.0030259 prot_Q9HCL2 [extracellular] + pmet_HMR_0524 [cytosol] -> 1-acylglycerol-3P-8,11,14,17-eico [cytosol] + CoA [cytosol]
   Genes: GPAM

166. (No2)
   0.0030259 prot_Q53EU6 [extracellular] + pmet_HMR_0524 [cytosol] -> 1-acylglycerol-3P-8,11,14,17-eico [cytosol] + CoA [cytosol]
   Genes: GPAT3

167. (No3)
   0.0030259 prot_Q86UL3 [extracellular] + pmet_HMR_0524 [cytosol] -> 1-acylglycerol-3P-8,11,14,17-eico [cytosol] + CoA [cytosol]
   Genes: GPAT4

168. (arm)
   (5Z,8Z,11Z,14Z,17Z)-eicosapentaenoyl-CoA + sn-glycerol-3-phosphate -> pmet_HMR_0525  (cytosol)
   Genes: GPAM or GPAT3 or GPAT4

169. (No1)
   0.0030259 prot_Q9HCL2 [extracellular] + pmet_HMR_0525 [cytosol] -> 1-acylglycerol-3P-5,8,11,14,17-eico [cytosol] + CoA [cytosol]
   Genes: GPAM

170. (No2)
   0.0030259 prot_Q53EU6 [extracellular] + pmet_HMR_0525 [cytosol] -> 1-acylglycerol-3P-5,8,11,14,17-eico [cytosol] + CoA [cytosol]
   Genes: GPAT3

171. (No3)
   0.0030259 prot_Q86UL3 [extracellular] + pmet_HMR_0525 [cytosol] -> 1-acylglycerol-3P-5,8,11,14,17-eico [cytosol] + CoA [cytosol]
   Genes: GPAT4

172. (arm)
   (7Z,10Z,13Z,16Z,19Z)-docosapentaenoyl-CoA + sn-glycerol-3-phosphate -> pmet_HMR_0526  (cytosol)
   Genes: GPAM or GPAT3 or GPAT4

173. (No1)
   0.0030259 prot_Q9HCL2 [extracellular] + pmet_HMR_0526 [cytosol] -> 1-acylglycerol-3P-7,10,13,16,19-docosa [cytosol] + CoA [cytosol]
   Genes: GPAM

174. (No2)
   0.0030259 prot_Q53EU6 [extracellular] + pmet_HMR_0526 [cytosol] -> 1-acylglycerol-3P-7,10,13,16,19-docosa [cytosol] + CoA [cytosol]
   Genes: GPAT3

175. (No3)
   0.0030259 prot_Q86UL3 [extracellular] + pmet_HMR_0526 [cytosol] -> 1-acylglycerol-3P-7,10,13,16,19-docosa [cytosol] + CoA [cytosol]
   Genes: GPAT4

176. (arm)
   (9Z,12Z,15Z,18Z,21Z)-tetracosapentaenoyl-CoA + sn-glycerol-3-phosphate -> pmet_HMR_0527  (cytosol)
   Genes: GPAM or GPAT3 or GPAT4

177. (No1)
   0.0030259 prot_Q9HCL2 [extracellular] + pmet_HMR_0527 [cytosol] -> 1-acylglycerol-3P-9,12,15,18,21-tetra [cytosol] + CoA [cytosol]
   Genes: GPAM

178. (No2)
   0.0030259 prot_Q53EU6 [extracellular] + pmet_HMR_0527 [cytosol] -> 1-acylglycerol-3P-9,12,15,18,21-tetra [cytosol] + CoA [cytosol]
   Genes: GPAT3

179. (No3)
   0.0030259 prot_Q86UL3 [extracellular] + pmet_HMR_0527 [cytosol] -> 1-acylglycerol-3P-9,12,15,18,21-tetra [cytosol] + CoA [cytosol]
   Genes: GPAT4

180. (arm)
   (6Z,9Z,12Z,15Z,18Z,21Z)-tetracosahexaenoyl-CoA + sn-glycerol-3-phosphate -> pmet_HMR_0528  (cytosol)
   Genes: GPAM or GPAT3 or GPAT4

181. (No1)
   0.0030259 prot_Q9HCL2 [extracellular] + pmet_HMR_0528 [cytosol] -> 1-acylglycerol-3P-6,9,12,15,18,21-tetra [cytosol] + CoA [cytosol]
   Genes: GPAM

182. (No2)
   0.0030259 prot_Q53EU6 [extracellular] + pmet_HMR_0528 [cytosol] -> 1-acylglycerol-3P-6,9,12,15,18,21-tetra [cytosol] + CoA [cytosol]
   Genes: GPAT3

183. (No3)
   0.0030259 prot_Q86UL3 [extracellular] + pmet_HMR_0528 [cytosol] -> 1-acylglycerol-3P-6,9,12,15,18,21-tetra [cytosol] + CoA [cytosol]
   Genes: GPAT4

184. (arm)
   (4Z,7Z,10Z,13Z,16Z,19Z)-docosahexaenoyl-CoA + sn-glycerol-3-phosphate -> pmet_HMR_0529  (cytosol)
   Genes: GPAM or GPAT3 or GPAT4

185. (No1)
   0.0030259 prot_Q9HCL2 [extracellular] + pmet_HMR_0529 [cytosol] -> 1-acylglycerol-3P-4,7,10,13,16,19-doco [cytosol] + CoA [cytosol]
   Genes: GPAM

186. (No2)
   0.0030259 prot_Q53EU6 [extracellular] + pmet_HMR_0529 [cytosol] -> 1-acylglycerol-3P-4,7,10,13,16,19-doco [cytosol] + CoA [cytosol]
   Genes: GPAT3

187. (No3)
   0.0030259 prot_Q86UL3 [extracellular] + pmet_HMR_0529 [cytosol] -> 1-acylglycerol-3P-4,7,10,13,16,19-doco [cytosol] + CoA [cytosol]
   Genes: GPAT4

188. (arm)
   (11Z,14Z,17Z)-eicosatrienoyl-CoA + sn-glycerol-3-phosphate -> pmet_HMR_0530  (cytosol)
   Genes: GPAM or GPAT3 or GPAT4

189. (No1)
   0.0030259 prot_Q9HCL2 [extracellular] + pmet_HMR_0530 [cytosol] -> 1-acylglycerol-3P-11,14,17-eico [cytosol] + CoA [cytosol]
   Genes: GPAM

190. (No2)
   0.0030259 prot_Q53EU6 [extracellular] + pmet_HMR_0530 [cytosol] -> 1-acylglycerol-3P-11,14,17-eico [cytosol] + CoA [cytosol]
   Genes: GPAT3

191. (No3)
   0.0030259 prot_Q86UL3 [extracellular] + pmet_HMR_0530 [cytosol] -> 1-acylglycerol-3P-11,14,17-eico [cytosol] + CoA [cytosol]
   Genes: GPAT4

192. (arm)
   13,16,19-docosatrienoyl-CoA + sn-glycerol-3-phosphate -> pmet_HMR_0531  (cytosol)
   Genes: GPAM or GPAT3 or GPAT4

193. (No1)
   0.0030259 prot_Q9HCL2 [extracellular] + pmet_HMR_0531 [cytosol] -> 1-acylglycerol-3P-13,16,19-doco [cytosol] + CoA [cytosol]
   Genes: GPAM

194. (No2)
   0.0030259 prot_Q53EU6 [extracellular] + pmet_HMR_0531 [cytosol] -> 1-acylglycerol-3P-13,16,19-doco [cytosol] + CoA [cytosol]
   Genes: GPAT3

195. (No3)
   0.0030259 prot_Q86UL3 [extracellular] + pmet_HMR_0531 [cytosol] -> 1-acylglycerol-3P-13,16,19-doco [cytosol] + CoA [cytosol]
   Genes: GPAT4

196. (arm)
   10,13,16,19-docosatetraenoyl-CoA + sn-glycerol-3-phosphate -> pmet_HMR_0532  (cytosol)
   Genes: GPAM or GPAT3 or GPAT4

197. (No1)
   0.0030259 prot_Q9HCL2 [extracellular] + pmet_HMR_0532 [cytosol] -> 1-acylglycerol-3P-10,13,16,19-doco [cytosol] + CoA [cytosol]
   Genes: GPAM

198. (No2)
   0.0030259 prot_Q53EU6 [extracellular] + pmet_HMR_0532 [cytosol] -> 1-acylglycerol-3P-10,13,16,19-doco [cytosol] + CoA [cytosol]
   Genes: GPAT3

199. (No3)
   0.0030259 prot_Q86UL3 [extracellular] + pmet_HMR_0532 [cytosol] -> 1-acylglycerol-3P-10,13,16,19-doco [cytosol] + CoA [cytosol]
   Genes: GPAT4

200. (arm)
   12,15,18,21-tetracosatetraenoyl-CoA + sn-glycerol-3-phosphate -> pmet_HMR_0533  (cytosol)
   Genes: GPAM or GPAT3 or GPAT4

201. (No1)
   0.0030259 prot_Q9HCL2 [extracellular] + pmet_HMR_0533 [cytosol] -> 1-acylglycerol-3P-12,15,18,21-tetra [cytosol] + CoA [cytosol]
   Genes: GPAM

202. (No2)
   0.0030259 prot_Q53EU6 [extracellular] + pmet_HMR_0533 [cytosol] -> 1-acylglycerol-3P-12,15,18,21-tetra [cytosol] + CoA [cytosol]
   Genes: GPAT3

203. (No3)
   0.0030259 prot_Q86UL3 [extracellular] + pmet_HMR_0533 [cytosol] -> 1-acylglycerol-3P-12,15,18,21-tetra [cytosol] + CoA [cytosol]
   Genes: GPAT4

204. (arm)
   linoleoyl-CoA + sn-glycerol-3-phosphate -> pmet_HMR_0534  (cytosol)
   Genes: GPAM or GPAT3 or GPAT4

205. (No1)
   0.0030259 prot_Q9HCL2 [extracellular] + pmet_HMR_0534 [cytosol] -> 1-acylglycerol-3P-lin [cytosol] + CoA [cytosol]
   Genes: GPAM

206. (No2)
   0.0030259 prot_Q53EU6 [extracellular] + pmet_HMR_0534 [cytosol] -> 1-acylglycerol-3P-lin [cytosol] + CoA [cytosol]
   Genes: GPAT3

207. (No3)
   0.0030259 prot_Q86UL3 [extracellular] + pmet_HMR_0534 [cytosol] -> 1-acylglycerol-3P-lin [cytosol] + CoA [cytosol]
   Genes: GPAT4

208. (arm)
   gamma-linolenoyl-CoA + sn-glycerol-3-phosphate -> pmet_HMR_0535  (cytosol)
   Genes: GPAM or GPAT3 or GPAT4

209. (No1)
   0.0030259 prot_Q9HCL2 [extracellular] + pmet_HMR_0535 [cytosol] -> 1-acylglycerol-3P-gamma-lin [cytosol] + CoA [cytosol]
   Genes: GPAM

210. (No2)
   0.0030259 prot_Q53EU6 [extracellular] + pmet_HMR_0535 [cytosol] -> 1-acylglycerol-3P-gamma-lin [cytosol] + CoA [cytosol]
   Genes: GPAT3

211. (No3)
   0.0030259 prot_Q86UL3 [extracellular] + pmet_HMR_0535 [cytosol] -> 1-acylglycerol-3P-gamma-lin [cytosol] + CoA [cytosol]
   Genes: GPAT4

212. (arm)
   dihomo-gamma-linolenoyl-CoA + sn-glycerol-3-phosphate -> pmet_HMR_0536  (cytosol)
   Genes: GPAM or GPAT3 or GPAT4

213. (No1)
   0.0030259 prot_Q9HCL2 [extracellular] + pmet_HMR_0536 [cytosol] -> 1-acylglycerol-3P-dihomo-gamma [cytosol] + CoA [cytosol]
   Genes: GPAM

214. (No2)
   0.0030259 prot_Q53EU6 [extracellular] + pmet_HMR_0536 [cytosol] -> 1-acylglycerol-3P-dihomo-gamma [cytosol] + CoA [cytosol]
   Genes: GPAT3

215. (No3)
   0.0030259 prot_Q86UL3 [extracellular] + pmet_HMR_0536 [cytosol] -> 1-acylglycerol-3P-dihomo-gamma [cytosol] + CoA [cytosol]
   Genes: GPAT4

216. (arm)
   arachidonyl-CoA + sn-glycerol-3-phosphate -> pmet_HMR_0537  (cytosol)
   Genes: GPAM or GPAT3 or GPAT4

217. (No1)
   0.0030259 prot_Q9HCL2 [extracellular] + pmet_HMR_0537 [cytosol] -> 1-acylglycerol-3P-arach [cytosol] + CoA [cytosol]
   Genes: GPAM

218. (No2)
   0.0030259 prot_Q53EU6 [extracellular] + pmet_HMR_0537 [cytosol] -> 1-acylglycerol-3P-arach [cytosol] + CoA [cytosol]
   Genes: GPAT3

219. (No3)
   0.0030259 prot_Q86UL3 [extracellular] + pmet_HMR_0537 [cytosol] -> 1-acylglycerol-3P-arach [cytosol] + CoA [cytosol]
   Genes: GPAT4

220. (arm)
   (7Z,10Z,13Z,16Z)-docosatetraenoyl-CoA + sn-glycerol-3-phosphate -> pmet_HMR_0538  (cytosol)
   Genes: GPAM or GPAT3 or GPAT4

221. (No1)
   0.0030259 prot_Q9HCL2 [extracellular] + pmet_HMR_0538 [cytosol] -> 1-acylglycerol-3P-7,10,13,16-docosa [cytosol] + CoA [cytosol]
   Genes: GPAM

222. (No2)
   0.0030259 prot_Q53EU6 [extracellular] + pmet_HMR_0538 [cytosol] -> 1-acylglycerol-3P-7,10,13,16-docosa [cytosol] + CoA [cytosol]
   Genes: GPAT3

223. (No3)
   0.0030259 prot_Q86UL3 [extracellular] + pmet_HMR_0538 [cytosol] -> 1-acylglycerol-3P-7,10,13,16-docosa [cytosol] + CoA [cytosol]
   Genes: GPAT4

224. (arm)
   (9Z,12Z,15Z,18Z)-tetracosatetraenoyl-CoA + sn-glycerol-3-phosphate -> pmet_HMR_0539  (cytosol)
   Genes: GPAM or GPAT3 or GPAT4

225. (No1)
   0.0030259 prot_Q9HCL2 [extracellular] + pmet_HMR_0539 [cytosol] -> 1-acylglycerol-3P-9,12,15,18-tetraco [cytosol] + CoA [cytosol]
   Genes: GPAM

226. (No2)
   0.0030259 prot_Q53EU6 [extracellular] + pmet_HMR_0539 [cytosol] -> 1-acylglycerol-3P-9,12,15,18-tetraco [cytosol] + CoA [cytosol]
   Genes: GPAT3

227. (No3)
   0.0030259 prot_Q86UL3 [extracellular] + pmet_HMR_0539 [cytosol] -> 1-acylglycerol-3P-9,12,15,18-tetraco [cytosol] + CoA [cytosol]
   Genes: GPAT4

228. (arm)
   (6Z,9Z,12Z,15Z,18Z)-tetracosapentaenoyl-CoA + sn-glycerol-3-phosphate -> pmet_HMR_0540  (cytosol)
   Genes: GPAM or GPAT3 or GPAT4

229. (No1)
   0.0030259 prot_Q9HCL2 [extracellular] + pmet_HMR_0540 [cytosol] -> 1-acylglycerol-3P-6,9,12,15,18-tetraco [cytosol] + CoA [cytosol]
   Genes: GPAM

230. (No2)
   0.0030259 prot_Q53EU6 [extracellular] + pmet_HMR_0540 [cytosol] -> 1-acylglycerol-3P-6,9,12,15,18-tetraco [cytosol] + CoA [cytosol]
   Genes: GPAT3

231. (No3)
   0.0030259 prot_Q86UL3 [extracellular] + pmet_HMR_0540 [cytosol] -> 1-acylglycerol-3P-6,9,12,15,18-tetraco [cytosol] + CoA [cytosol]
   Genes: GPAT4

232. (arm)
   (4Z,7Z,10Z,13Z,16Z)-docosapentaenoyl-CoA + sn-glycerol-3-phosphate -> pmet_HMR_0541  (cytosol)
   Genes: GPAM or GPAT3 or GPAT4

233. (No1)
   0.0030259 prot_Q9HCL2 [extracellular] + pmet_HMR_0541 [cytosol] -> 1-acylglycerol-3P-4,7,10,13,16-docosa [cytosol] + CoA [cytosol]
   Genes: GPAM

234. (No2)
   0.0030259 prot_Q53EU6 [extracellular] + pmet_HMR_0541 [cytosol] -> 1-acylglycerol-3P-4,7,10,13,16-docosa [cytosol] + CoA [cytosol]
   Genes: GPAT3

235. (No3)
   0.0030259 prot_Q86UL3 [extracellular] + pmet_HMR_0541 [cytosol] -> 1-acylglycerol-3P-4,7,10,13,16-docosa [cytosol] + CoA [cytosol]
   Genes: GPAT4

236. (arm)
   (11Z,14Z)-eicosadienoyl-CoA + sn-glycerol-3-phosphate -> pmet_HMR_0542  (cytosol)
   Genes: GPAM or GPAT3 or GPAT4

237. (No1)
   0.0030259 prot_Q9HCL2 [extracellular] + pmet_HMR_0542 [cytosol] -> 1-acylglycerol-3P-11,14-eicosa [cytosol] + CoA [cytosol]
   Genes: GPAM

238. (No2)
   0.0030259 prot_Q53EU6 [extracellular] + pmet_HMR_0542 [cytosol] -> 1-acylglycerol-3P-11,14-eicosa [cytosol] + CoA [cytosol]
   Genes: GPAT3

239. (No3)
   0.0030259 prot_Q86UL3 [extracellular] + pmet_HMR_0542 [cytosol] -> 1-acylglycerol-3P-11,14-eicosa [cytosol] + CoA [cytosol]
   Genes: GPAT4

240. (arm)
   (13Z,16Z)-docosadienoyl-CoA + sn-glycerol-3-phosphate -> pmet_HMR_0543  (cytosol)
   Genes: GPAM or GPAT3 or GPAT4

241. (No1)
   0.0030259 prot_Q9HCL2 [extracellular] + pmet_HMR_0543 [cytosol] -> 1-acylglycerol-3P-13,16-docosa [cytosol] + CoA [cytosol]
   Genes: GPAM

242. (No2)
   0.0030259 prot_Q53EU6 [extracellular] + pmet_HMR_0543 [cytosol] -> 1-acylglycerol-3P-13,16-docosa [cytosol] + CoA [cytosol]
   Genes: GPAT3

243. (No3)
   0.0030259 prot_Q86UL3 [extracellular] + pmet_HMR_0543 [cytosol] -> 1-acylglycerol-3P-13,16-docosa [cytosol] + CoA [cytosol]
   Genes: GPAT4

244. (arm)
   10,13,16-docosatrienoyl-CoA + sn-glycerol-3-phosphate -> pmet_HMR_0544  (cytosol)
   Genes: GPAM or GPAT3 or GPAT4

245. (No1)
   0.0030259 prot_Q9HCL2 [extracellular] + pmet_HMR_0544 [cytosol] -> 1-acylglycerol-3P-10,13,16-docosa [cytosol] + CoA [cytosol]
   Genes: GPAM

246. (No2)
   0.0030259 prot_Q53EU6 [extracellular] + pmet_HMR_0544 [cytosol] -> 1-acylglycerol-3P-10,13,16-docosa [cytosol] + CoA [cytosol]
   Genes: GPAT3

247. (No3)
   0.0030259 prot_Q86UL3 [extracellular] + pmet_HMR_0544 [cytosol] -> 1-acylglycerol-3P-10,13,16-docosa [cytosol] + CoA [cytosol]
   Genes: GPAT4

248. (No1)
   1-acylglycerol-LD-TG1 pool [cytosol] + ATP [cytosol] + 7.7809e-07 prot_Q53H12 [extracellular] -> ADP [cytosol] + H+ [cytosol] + 1-acylglycerol-3P pool [cytosol]
   Genes: AGK

249. (arm)
   1-acylglycerol-3P pool + acyl-CoA pool -> pmet_HMR_0588  (cytosol)
   Genes: ABHD5 or AGPAT5 or AGPAT3 or AGPAT2 or MBOAT1 or LCLAT1 or AGPAT1

250. (No1)
   pmet_HMR_0588 [cytosol] + 1.4172e-07 prot_Q8WTS1 [extracellular] -> CoA [cytosol] + phosphatidate-LD-TAG pool [cytosol]
   Genes: ABHD5

251. (arm)
   H2O + phosphatidate-LD-TAG pool -> pmet_HMR_0596  (cytosol)
   Genes: PLPP1 or LPIN2 or PLPPR2 or LPIN3 or LPIN1 or PLPP2 or PLPP5 or PLPP3

252. (No1)
   7.8468e-07 prot_O14494 [extracellular] + pmet_HMR_0596 [cytosol] -> 1,2-diacylglycerol-LD-TAG pool [cytosol] + Pi [cytosol]
   Genes: PLPP1

253. (No2)
   7.8468e-07 prot_Q92539 [extracellular] + pmet_HMR_0596 [cytosol] -> 1,2-diacylglycerol-LD-TAG pool [cytosol] + Pi [cytosol]
   Genes: LPIN2

254. (No3)
   7.8468e-07 prot_Q96GM1 [extracellular] + pmet_HMR_0596 [cytosol] -> 1,2-diacylglycerol-LD-TAG pool [cytosol] + Pi [cytosol]
   Genes: PLPPR2

255. (No4)
   7.8468e-07 prot_Q9BQK8 [extracellular] + pmet_HMR_0596 [cytosol] -> 1,2-diacylglycerol-LD-TAG pool [cytosol] + Pi [cytosol]
   Genes: LPIN3

256. (No5)
   7.8468e-07 prot_Q14693 [extracellular] + pmet_HMR_0596 [cytosol] -> 1,2-diacylglycerol-LD-TAG pool [cytosol] + Pi [cytosol]
   Genes: LPIN1

257. (No6)
   7.8468e-07 prot_O43688 [extracellular] + pmet_HMR_0596 [cytosol] -> 1,2-diacylglycerol-LD-TAG pool [cytosol] + Pi [cytosol]
   Genes: PLPP2

258. (No7)
   7.8468e-07 prot_Q8NEB5 [extracellular] + pmet_HMR_0596 [cytosol] -> 1,2-diacylglycerol-LD-TAG pool [cytosol] + Pi [cytosol]
   Genes: PLPP5

259. (No8)
   7.8468e-07 prot_O14495 [extracellular] + pmet_HMR_0596 [cytosol] -> 1,2-diacylglycerol-LD-TAG pool [cytosol] + Pi [cytosol]
   Genes: PLPP3

260. (No2)
   pmet_HMR_0588 [cytosol] + 1.4172e-07 prot_Q9NUQ2 [extracellular] -> CoA [cytosol] + phosphatidate-LD-TAG pool [cytosol]
   Genes: AGPAT5

261. (No3)
   pmet_HMR_0588 [cytosol] + 1.4172e-07 prot_Q9NRZ7 [extracellular] -> CoA [cytosol] + phosphatidate-LD-TAG pool [cytosol]
   Genes: AGPAT3

262. (No4)
   pmet_HMR_0588 [cytosol] + 1.4172e-07 prot_O15120 [extracellular] -> CoA [cytosol] + phosphatidate-LD-TAG pool [cytosol]
   Genes: AGPAT2

263. (No5)
   1.4172e-07 prot_Q6ZNC8 [extracellular] + pmet_HMR_0588 [cytosol] -> CoA [cytosol] + phosphatidate-LD-TAG pool [cytosol]
   Genes: MBOAT1

264. (No6)
   1.4172e-07 prot_Q6UWP7 [extracellular] + pmet_HMR_0588 [cytosol] -> CoA [cytosol] + phosphatidate-LD-TAG pool [cytosol]
   Genes: LCLAT1

265. (No7)
   pmet_HMR_0588 [cytosol] + 1.4172e-07 prot_Q99943 [extracellular] -> CoA [cytosol] + phosphatidate-LD-TAG pool [cytosol]
   Genes: AGPAT1

266. (No1)
   1-acylglycerol-LD-PC pool [cytosol] + ATP [cytosol] + 7.7809e-07 prot_Q53H12 [extracellular] -> ADP [cytosol] + H+ [cytosol] + 1-acylglycerol-3P pool [cytosol]
   Genes: AGK

267. (No1)
   1-acylglycerol-LD-PE pool [cytosol] + ATP [cytosol] + 7.7809e-07 prot_Q53H12 [extracellular] -> ADP [cytosol] + H+ [cytosol] + 1-acylglycerol-3P pool [cytosol]
   Genes: AGK

268. (No1)
   1-acylglycerol-LD-PS pool [cytosol] + ATP [cytosol] + 7.7809e-07 prot_Q53H12 [extracellular] -> ADP [cytosol] + H+ [cytosol] + 1-acylglycerol-3P pool [cytosol]
   Genes: AGK

269. (No1)
   1-acylglycerol-LD-PI pool [cytosol] + ATP [cytosol] + 7.7809e-07 prot_Q53H12 [extracellular] -> ADP [cytosol] + H+ [cytosol] + 1-acylglycerol-3P pool [cytosol]
   Genes: AGK

270. (No1)
   1-acylglycerol-LD-SM pool [cytosol] + ATP [cytosol] + 7.7809e-07 prot_Q53H12 [extracellular] -> ADP [cytosol] + H+ [cytosol] + 1-acylglycerol-3P pool [cytosol]
   Genes: AGK

271. (arm)
   H2O + PC-LD pool -> pmet_HMR_5254  (lysosome)
   Genes: PLA2G4A or PLA2G12A or PLA2G4F or JMJD7-PLA2G4B or PLAAT3 or PLA2G6 or PLA2G2A or PLA2G4B

272. (No1)
   pmet_HMR_5254 [lysosome] + 1.3275e-08 prot_P47712 [extracellular] -> 2-lysolecithin pool [lysosome] + H+ [lysosome] + fatty acid pool [lysosome]
   Genes: PLA2G4A

273. (No2)
   pmet_HMR_5254 [lysosome] + 1.3275e-08 prot_Q9BZM1 [extracellular] -> 2-lysolecithin pool [lysosome] + H+ [lysosome] + fatty acid pool [lysosome]
   Genes: PLA2G12A

274. (No3)
   pmet_HMR_5254 [lysosome] + 1.3275e-08 prot_Q68DD2 [extracellular] -> 2-lysolecithin pool [lysosome] + H+ [lysosome] + fatty acid pool [lysosome]
   Genes: PLA2G4F

275. (No4)
   pmet_HMR_5254 [lysosome] + 0.00025253 prot_P53816 [extracellular] -> 2-lysolecithin pool [lysosome] + H+ [lysosome] + fatty acid pool [lysosome]
   Genes: PLAAT3

276. (No5)
   pmet_HMR_5254 [lysosome] + 1.3275e-08 prot_O60733 [extracellular] -> 2-lysolecithin pool [lysosome] + H+ [lysosome] + fatty acid pool [lysosome]
   Genes: PLA2G6

277. (No6)
   pmet_HMR_5254 [lysosome] + 1.3275e-08 prot_P14555 [extracellular] -> 2-lysolecithin pool [lysosome] + H+ [lysosome] + fatty acid pool [lysosome]
   Genes: PLA2G2A

278. (No7)
   pmet_HMR_5254 [lysosome] + 1.3275e-08 prot_P0C869 [extracellular] -> 2-lysolecithin pool [lysosome] + H+ [lysosome] + fatty acid pool [lysosome]
   Genes: PLA2G4B

279. (arm)
   glyceraldehyde + H+ + NADPH -> pmet_HMR_0453  (cytosol)
   Genes: AKR1B1 or AKR1A1 or ADH5 or AKR1B10

280. (No1)
   1.9425e-06 prot_P15121 [extracellular] + pmet_HMR_0453 [cytosol] -> glycerol [cytosol] + NADP+ [cytosol]
   Genes: AKR1B1

281. (reversible) (arm)
   glycerol + NADP+ -> pmet_HMR_0453_REV  (cytosol)
   Genes: AKR1B1 or AKR1A1 or ADH5 or AKR1B10

282. (reversible) (No1)
   1.9425e-06 prot_P15121 [extracellular] + pmet_HMR_0453_REV [cytosol] -> glyceraldehyde [cytosol] + H+ [cytosol] + NADPH [cytosol]
   Genes: AKR1B1

283. (arm)
   glyceraldehyde + H2O + NAD+ -> pmet_HMR_0456  (cytosol)
   Genes: ALDH3A2 or ALDH2 or ALDH1B1 or ALDH9A1 or ALDH7A1

284. (No1)
   7.9365e-05 prot_P51648 [extracellular] + pmet_HMR_0456 [cytosol] -> glycerate [cytosol] + 2 H+ [cytosol] + NADH [cytosol]
   Genes: ALDH3A2

285. (No2)
   7.9365e-05 prot_P05091 [extracellular] + pmet_HMR_0456 [cytosol] -> glycerate [cytosol] + 2 H+ [cytosol] + NADH [cytosol]
   Genes: ALDH2

286. (No3)
   7.9365e-05 prot_P30837 [extracellular] + pmet_HMR_0456 [cytosol] -> glycerate [cytosol] + 2 H+ [cytosol] + NADH [cytosol]
   Genes: ALDH1B1

287. (No4)
   7.9365e-05 prot_P49189 [extracellular] + pmet_HMR_0456 [cytosol] -> glycerate [cytosol] + 2 H+ [cytosol] + NADH [cytosol]
   Genes: ALDH9A1

288. (No5)
   7.9365e-05 prot_P49419 [extracellular] + pmet_HMR_0456 [cytosol] -> glycerate [cytosol] + 2 H+ [cytosol] + NADH [cytosol]
   Genes: ALDH7A1

289. (reversible) (No2)
   0.0098155 prot_P14550 [extracellular] + pmet_HMR_0453_REV [cytosol] -> glyceraldehyde [cytosol] + H+ [cytosol] + NADPH [cytosol]
   Genes: AKR1A1

290. (reversible) (No3)
   9.812e-07 prot_P11766 [extracellular] + pmet_HMR_0453_REV [cytosol] -> glyceraldehyde [cytosol] + H+ [cytosol] + NADPH [cytosol]
   Genes: ADH5

291. (reversible) (No4)
   1.1067e-06 prot_O60218 [extracellular] + pmet_HMR_0453_REV [cytosol] -> glyceraldehyde [cytosol] + H+ [cytosol] + NADPH [cytosol]
   Genes: AKR1B10

292. (No2)
   4.2735e-05 prot_P14550 [extracellular] + pmet_HMR_0453 [cytosol] -> glycerol [cytosol] + NADP+ [cytosol]
   Genes: AKR1A1

293. (No3)
   5.7774e-08 prot_P11766 [extracellular] + pmet_HMR_0453 [cytosol] -> glycerol [cytosol] + NADP+ [cytosol]
   Genes: ADH5

294. (No4)
   1.5518e-06 prot_O60218 [extracellular] + pmet_HMR_0453 [cytosol] -> glycerol [cytosol] + NADP+ [cytosol]
   Genes: AKR1B10